Organism: Homo sapiens
Category: Metabolite Pathway / Metabolic

Summary:
A triglyceride (TG, triacylglycerol, TAG, or triacylglyceride) is an ester derived from glycerol and three fatty acids. Triglycerides are the main constituents of body fat in humans and other animals, as well as vegetable fat. They are also present in the blood to enable the bidirectional transference of adipose fat and blood glucose from the liver, and are a major component of human skin oils. (Wikipedia) De novo biosynthesis of triglycerides is also known as the phosphatidic acid pathway, and it is mainly associated with the liver and adipose tissue. All membrane-localized enzymes are coloured dark green in the image. First, dihydroxyacetone phosphate (or glycerone phosphate) from glycolysis is used by the cytosolic enzyme glycerol-3-phosphate dehydrogenase [NAD(+)] to synthesize sn-glycerol 3-phosphate. Second, the mitochondrial outer membrane enzyme glycerol-3-phosphate acyltransferase esterifies an acyl-group to the sn-1 position of sn-glycerol 3-phosphate to form 1-acyl-sn-glycerol 3-phosphate (lysophosphatidic acid or LPA). The next three steps are localized to the endoplasmic reticulum membrane. The enzyme 1-acyl-sn-glycerol-3-phosphate acyltransferase converts LPA into phosphatidic acid (1,2-diacyl-sn-glycerol 3-phosphate) by esterifying an acyl-group to the sn-2 position of the glycerol backbone. Next, magnesium-dependent phosphatidate phosphatase catalyzes the conversion of phosphatidic acid into diacylglycerol. Last, the enzyme diacylglycerol O-acyltransferase synthesizes triacylglycerol from diacylglycerol and a fatty acyl-CoA.

Reactions and transport:
1. NADH + Dihydroxyacetone phosphate + Hydrogen Ion => NAD + Glycerol 3-phosphate; catalysed by Glycerol-3-phosphate dehydrogenase [NAD(+)], cytoplasmic (GPD1)
2. Arachidonyl-CoA + Glycerol 3-phosphate => Coenzyme A + LPA(20:4(5Z,8Z,11Z,14Z)/0:0); catalysed by Glycerol-3-phosphate acyltransferase 1, mitochondrial (GPAM)
3. LPA(20:4(5Z,8Z,11Z,14Z)/0:0) + Arachidonyl-CoA => Coenzyme A + PA(20:4(5Z,8Z,11Z,14Z)/20:4(5Z,8Z,11Z,14Z)); catalysed by 1-acyl-sn-glycerol-3-phosphate acyltransferase alpha (AGPAT1)
4. Water + PA(20:4(5Z,8Z,11Z,14Z)/20:4(5Z,8Z,11Z,14Z)) => Phosphate + DG(20:4(5Z,8Z,11Z,14Z)/20:4(5Z,8Z,11Z,14Z)/0:0); catalysed by Phosphatidate phosphatase LPIN1 (LPIN1)
5. Osbondoyl-CoA + DG(20:4(5Z,8Z,11Z,14Z)/20:4(5Z,8Z,11Z,14Z)/0:0) => Coenzyme A + TG(20:4(5Z,8Z,11Z,14Z)/20:4(5Z,8Z,11Z,14Z)/22:5(4Z,7Z,10Z,13Z,16Z)); catalysed by Diacylglycerol O-acyltransferase 1 (DGAT1)

Linked pathways:
Glycolysis via Dihydroxyacetone phosphate

Proteins:
Glycerol-3-phosphate acyltransferase 1, mitochondrial (GPAM, Q9HCL2); Glycerol-3-phosphate dehydrogenase [NAD(+)], cytoplasmic (GPD1, P21695); 1-acyl-sn-glycerol-3-phosphate acyltransferase alpha (AGPAT1, Q99943); Diacylglycerol O-acyltransferase 1 (DGAT1, O75907); Phosphatidate phosphatase LPIN1 (LPIN1, Q14693)

Metabolites:
Arachidonyl-CoA; Coenzyme A; DG(20:4(5Z,8Z,11Z,14Z)/20:4(5Z,8Z,11Z,14Z)/0:0); Dihydroxyacetone phosphate; Glycerol 3-phosphate; Hydrogen Ion; LPA(20:4(5Z,8Z,11Z,14Z)/0:0); NAD; NADH; Osbondoyl-CoA; PA(20:4(5Z,8Z,11Z,14Z)/20:4(5Z,8Z,11Z,14Z)); Phosphate; TG(20:4(5Z,8Z,11Z,14Z)/20:4(5Z,8Z,11Z,14Z)/22:5(4Z,7Z,10Z,13Z,16Z)); Water

References:
PMID 18238778, PMID 21873652, PMID 16214399, PMID 8944226, PMID 24549054, PMID 7772607, PMID 14702039, PMID 17974005

Pathway: De Novo Triacylglycerol Biosynthesis TG(20:4(5Z,8Z,11Z,14Z)/20:4(5Z,8Z,11Z,14Z)/22:5(4Z,7Z,10Z,13Z,16Z)) (SMP0024880, PW025755)